Folate biosynthesis in an organism or community that the file does not name
Subsystem of SRR9219909.asm1 (Gibbons-Lab/2021_microbiome_course_data), a genome-scale metabolic model of an organism or community that the file does not name. It holds 5 reactions and 3 genes.
The model file names no subsystems; reactions are grouped by the subsystem or pathway that their identifiers have in BiGG, VMH, KEGG or MetaCyc, so a group may be only a fragment of its pathway.

1. Dihydrofolate:NAD+ oxidoreductase (DHFOR), EC 1.5.1.3
   Folate + H+ + Nicotinamide adenine dinucleotide - reduced → 7,8-Dihydrofolate + Nicotinamide adenine dinucleotide  (cytosol)
   Genes: k141_134_50

2. Dihydroneopterin aldolase (DHNPA_1)
   Dihydroneopterin → 2 Amino 4 hydroxy 6 hydroxymethyl 7 8 dihydropteridine + Glycolaldehyde  (cytosol)
   Genes: k141_134_25

3. Dihydropteroate synthase (DHPS)
   2 Amino 4 hydroxy 6 hydroxymethyl 7 8 dihydropteridine + 4-Aminobenzoate → Dihydropteroate + H2O  (cytosol)
   Genes: k141_134_26

4. 5,6,7,8-Tetrahydrofolate:NAD+ oxidoreductase (THFOR1), EC 1.5.1.3
   Folate + 2 H+ + 2 Nicotinamide adenine dinucleotide - reduced → 2 Nicotinamide adenine dinucleotide + 5,6,7,8-Tetrahydrofolate  (cytosol)
   Genes: k141_134_50

5. 5,6,7,8-Tetrahydrofolate:NADP+ oxidoreductase (THFOR2), EC 1.5.1.3
   Folate + 2 H+ + 2 Nicotinamide adenine dinucleotide phosphate - reduced → 2 Nicotinamide adenine dinucleotide phosphate + 5,6,7,8-Tetrahydrofolate  (cytosol)
   Genes: k141_134_50

Genes: k141_134_50, k141_134_25, k141_134_26